One subsystem of KBase model GCF_000512915.1, a genome-scale metabolic model of Barnesiella viscericola DSM 18177: 12 reactions and 8 genes.
The model file names no subsystems; reactions are grouped by the subsystem or pathway that their identifiers have in BiGG, VMH, KEGG or MetaCyc, so a group may be only a fragment of its pathway.

reaction | equation | compartment | EC | gene rule | PMID
acetyl-CoA:L-serine O-acetyltransferase | Acetyl-CoA + L-Serine => CoA + O-Acetyl-L-serine | cytosol | 2.3.1.30 | epsC | -
O3-acetyl-L-serine:hydrogen-sulfide 2-amino-2-carboxyethyltransferase | H2S + O-Acetyl-L-serine => Acetate + L-Cysteine | cytosol | 2.5.1.47, 2.5.1.65 | cysK | -
L-Cysteine hydrogen-sulfide-lyase (deaminating; pyruvate-forming) | H2O + L-Cysteine => NH3 + Pyruvate + H+ + H2S | cytosol | 4.1.99.1, 4.4.1.1, 4.4.1.28 | BARVI_RS02765 | -
O4-succinyl-L-homoserine:hydrogen sulfide S-(3-amino-3-carboxypropyl)transferase | H2S + O-Succinyl-L-homoserine => Succinate + Homocysteine | cytosol | 2.5.1.-, 2.5.1.48 | BARVI_RS05815 | -
5-Methyltetrahydrofolate:L-homocysteine S-methyltransferase | Homocysteine + 5-Methyltetrahydrofolate <=> L-Methionine + Tetrahydrofolate | cytosol | 2.1.1.13 | metH | -
ATP:L-methionine S-adenosyltransferase | H2O + ATP + L-Methionine => Phosphate + PPi + S-Adenosyl-L-methionine + H+ | cytosol | 2.5.1.6 | metK | -
O-acetyl-L-homoserine:hydrogen sulfide S-(3-amino-3-carboxypropyl)transferase | H2S + O-Acetyl-L-homoserine => Acetate + Homocysteine | cytosol | 2.5.1.49, 4.2.99.10 | BARVI_RS05815 | -
Methylthioadenosine methylthioribohydrolase | H2O + 5-Methylthioadenosine <=> Adenine + 5-Methylthio-D-ribose | cytosol | 3.2.2.16, 3.2.2.9 | BARVI_RS05700 | -
S-Adenosyl-L-homocysteine homocysteinylribohydrolase | H2O + S-Adenosyl-homocysteine <=> Adenine + S-Ribosylhomocysteine | cytosol | 3.2.2.9 | BARVI_RS05700 | -
O-acetyl-L-homoserine acetate-lyase (L-homocysteine forming) | H2S2O3 + O-Acetyl-L-homoserine + trdrd => Acetate + H+ + Sulfite + Homocysteine + trdox | cytosol | - | BARVI_RS05815 | -
Succinyl-CoA:L-homoserine O-succinyltransferase | Succinyl-CoA + L-Homoserine => CoA + O-Succinyl-L-homoserine | cytosol | 2.3.1.46 | metA | -
S-Adenosyl-L-homocysteine hydrolase | H2O + S-Adenosyl-homocysteine => Homocysteine + Adenosine | cytosol | 3.3.1.1 | - | -

Genes: epsC, BARVI_RS05700, cysK, BARVI_RS05815, BARVI_RS02765, metK, metH, metA

Subsystem: Cysteine and methionine metabolism